BiGG (Jingyi-Cai/OptME): NAD Biosynthesis
Organism: an organism or community that the file does not name
11 reactions.
The model file names no subsystems; reactions are grouped by the subsystem or pathway that their identifiers have in BiGG, VMH, KEGG or MetaCyc, so a group may be only a fragment of its pathway.

1. NAD diphosphatase  peroxisomal (NADDPp), EC 3.6.1.22, 3.6.1.9
   H2O + Nicotinamide adenine dinucleotide → AMP + 2 H+ + NMN  (peroxisome)

2. NAD kinase  mitochondrial (NADKm), EC 2.7.1.23
   ATP + Nicotinamide adenine dinucleotide → ADP + H+ + Nicotinamide adenine dinucleotide phosphate  (mitochondrion)

3. NADP phosphatase (NADPPPSm), EC 3.1.3.-, 3.1.3.1, 3.1.3.2
   H2O + Nicotinamide adenine dinucleotide phosphate → Nicotinamide adenine dinucleotide + Phosphate  (mitochondrion)

4. NAD synthase  nh3   nuclear (NADS1n), EC 6.3.1.5, 6.3.5.1
   ATP + Deamino-NAD+ + Ammonium → AMP + H+ + Nicotinamide adenine dinucleotide + Diphosphate  (nucleus)

5. Nicotinate nucleotide diphosphorylase  carboxylating   mitochondrial (NNDPRm), EC 2.4.2.19
   2 H+ + 5-Phospho-alpha-D-ribose 1-diphosphate + Quinolinate → CO2 + Nicotinate D-ribonucleotide + Diphosphate  (mitochondrion)

6. Purine nucleoside phosphorylase  Guanosine   mitochondrial (PUNP3m), EC 2.4.2.1, 2.4.2.15
   Guanosine + Phosphate ⇌ Guanine + Alpha-D-Ribose 1-phosphate  (mitochondrion)

7. Purine nucleoside phosphorylase  Adenosine   mitochondrial (PUNP1m), EC 2.4.2.1
   Adenosine + Phosphate ⇌ Adenine + Alpha-D-Ribose 1-phosphate  (mitochondrion)

8. NADS1m, EC 6.3.1.5, 6.3.5.1
   ATP + Deamino-NAD+ + Ammonium → AMP + H+ + Nicotinamide adenine dinucleotide + Diphosphate  (mitochondrion)

9. NAD nucleosidase  mitochondrial (NADNm), EC 3.2.2.5, 3.2.2.6, 3.5.1.-
   H2O + Nicotinamide adenine dinucleotide → ADPribose + H+ + Nicotinamide  (mitochondrion)

10. Nicotinamidase  reversible  mitochondrial (NNAMrm), EC 3.5.1.19
   H2O + Nicotinamide → Nicotinate + Ammonium  (mitochondrion)

11. NAPRTase  mitochondrial (NAPRTm), EC 2.4.2.11
   H+ + Nicotinate + 5-Phospho-alpha-D-ribose 1-diphosphate → Nicotinate D-ribonucleotide + Diphosphate  (mitochondrion)